One subsystem of Path2Models BMID000000141676, a genome-scale metabolic model of Pasteurella multocida (strain Pm70): 1 reaction and 1 gene.
The model assigns no subsystems; reactions are grouped by the KEGG pathway of their KEGG reaction, so a group may be only a fragment of its pathway. Arrows are two-way because the pipeline did not curate directions.

- H2O + hexano-6-lactone <-> H(+) + 6-hydroxyhexanoate in the intracellular. epsilon-Caprolactone lactonohydrolase (EC 3.1.1.-, 3.1.1.17), encoded by PM1248.

Subsystem: Caprolactam degradation